One subsystem of Path2Models BMID000000141564, a genome-scale metabolic model of Haemophilus influenzae (strain 10810): 2 reactions and 1 gene.
The model assigns no subsystems; reactions are grouped by the KEGG pathway of their KEGG reaction, so a group may be only a fragment of its pathway. Arrows are two-way because the pipeline did not curate directions.

1. trans-3-Chloro-2-propene-1-ol:NAD+ oxidoreductase, EC 1.1.1.1
   H(+) + NADH(2-) + trans-3-Chloroallyl aldehyde <=> 3-chloroprop-2-en-1-ol + NAD(+)  (intracellular)
   Genes: HIB_02360
   KEGG R05233

2. cis-3-chloro-2-propene-1-ol:NAD+ oxidoreductase, EC 1.1.1.1
   H(+) + NADH(2-) + cis-3-Chloroallyl aldehyde <=> cis-3-chloroprop-2-en-1-ol + NAD(+)  (intracellular)
   Genes: HIB_02360
   KEGG R05234

Subsystem: Chloroalkane and chloroalkene degradation